SRR9221952.asm1 (Gibbons-Lab/2021_microbiome_course_data): Membrane Lipid Metabolism
Organism: an organism or community that the file does not name
8 reactions and 7 genes.
The model file names no subsystems; reactions are grouped by the subsystem or pathway that their identifiers have in BiGG, VMH, KEGG or MetaCyc, so a group may be only a fragment of its pathway.

1. Acetyl-CoA C-acyltransferase (hexanoyl-CoA) (r) (ACACT3r), EC 2.3.1.9
   Acetyl-CoA + Hexanoyl-CoA (n-C6:0CoA) <=> 3-Oxooctanoyl-CoA + CoA  (cytosol)

2. Acetyl-CoA carboxylase (ACCOAC), EC 6.4.1.2
   Acetyl-CoA + ATP + Bicarbonate => ADP + H+ + Malonyl CoA + Phosphate  (cytosol)
   Genes: k141_702_10 or k141_702_11 or k141_702_9 or k141_954_136 or (k141_702_10 and k141_702_9) or (k141_702_11 and k141_702_9) or (k141_702_10 and k141_702_11 and k141_702_8 and k141_702_9) or (k141_702_10 and k141_702_11 and k141_702_8 and k141_702_9 and k141_954_136)

3. Malonyl-CoA-ACP transacylase (MCOATA), EC 2.3.1.-, 2.3.1.0, 2.3.1.39, 2.3.1.85, 2.3.1.86
   Acyl carrier protein + Malonyl CoA <=> CoA + Malonyl-[acyl-carrier protein]  (cytosol)
   Genes: k141_1368_120 or k141_702_14 or (k141_1368_120 and k141_702_14)

4. Acyl-CoA dehydrogenase (butanoyl-CoA) (ACOAD1fr)
   Crotonoyl-CoA + FADH2 => Butanoyl-CoA + FAD  (cytosol)

5. Acyl-CoA dehydrogenase (tetradecanoyl-CoA) (ACOAD6f), EC 1.3.3.6, 1.3.8.7, 1.3.8.8, 1.3.8.9, 1.3.99.-, 1.3.99.3
   FAD + Tetradecanoyl-CoA (n-C14:0CoA) <=> FADH2 + Trans-Tetradec-2-enoyl-CoA  (cytosol)

6. 3-cis-2-trans-enoyl-CoA isomerase (CTECOAI6), EC 5.3.3.8
   Tetradecenoyl-CoA (n-C14:1CoA) <=> Trans-Tetradec-2-enoyl-CoA  (cytosol)

7. Acyl-CoA dehydrogenase (hexadecanoyl-CoA) (ACOAD7f), EC 1.3.3.6, 1.3.8.7, 1.3.8.8, 1.3.8.9, 1.3.99.-, 1.3.99.3
   FAD + Palmitoyl-CoA (n-C16:0CoA) <=> FADH2 + Trans-Hexadec-2-enoyl-CoA  (cytosol)

8. 3-cis-2-trans-enoyl-CoA isomerase (CTECOAI7), EC 5.3.3.8
   Hexadecenoyl-CoA (n-C16:1CoA) <=> Trans-Hexadec-2-enoyl-CoA  (cytosol)